Pentose and glucuronate interconversions in Pseudomonas stutzeri 28a24
Subsystem of AGORA2 Pseudomonas stutzeri 28a24, a genome-scale metabolic model of Pseudomonas stutzeri 28a24, version 2.01. It holds 3 reactions and 4 genes.
Reactions are grouped by the subsystem they have in other AGORA2 strains.

1. 2,5-dioxopentanoate:NADP+ 5-oxidoreductase (25DOPOX), EC 1.2.1.3, 1.2.1.26
   2,5-Dioxopentanoate + H2O + NADP+ ⇌ 2-Oxoglutarate + 2 H+ + NADPH  (cytoplasm)
   Genes: Pseudomonas_stutzeri_28a24__.RAST.CDS.2263 or Pseudomonas_stutzeri_28a24__.RAST.CDS.2546

2. arabinose-5-phosphate isomerase (A5PISO), EC 5.3.1.13
   D-ribulose 5-phosphate(2-) ⇌ D-Arabinose 5-phosphate  (cytoplasm)
   Genes: Pseudomonas_stutzeri_28a24__.RAST.CDS.3459

3. L-arabinitol:NADP oxidoreductase (ABTOXy), EC 1.1.1.21
   L-arabinitol + NADP+ ⇌ L-arabinose + H+ + NADPH  (cytoplasm)
   Genes: Pseudomonas_stutzeri_28a24__.RAST.CDS.71